MegaModel for ASV01281;seqs=8341;samples=151 from 1 members (ModelSEED/MicrobiomeNotebooks): Peptide metabolism
Organism: Eubacterium ventriosum ATCC 27560
15 reactions and 2 genes.
The model file names no subsystems; reactions are grouped by the subsystem or pathway that their identifiers have in BiGG, VMH, KEGG or MetaCyc, so a group may be only a fragment of its pathway.

reaction | equation | compartment | EC | gene rule | PMID
Hydrolysis of L-alanyl-L-aspartate | L-alanyl-L-aspartate + H2O ⇌ L-alanine + L-aspartate | cytosol | 3.4.11.23 | 411463.4.peg.1579 or 411463.4.peg.211 | -
Hydrolysis of L-alanyl-L-glutamine | L-alanyl-L-glutamine + H2O ⇌ L-glutamine + L-alanine | cytosol | 3.4.11.23 | 411463.4.peg.1579 or 411463.4.peg.211 | -
Hydrolysis of L-alanyl-L-glutamate | L-alanyl-L-glutamate + H2O ⇌ L-alanine + L-glutamate | cytosol | 3.4.11.23 | 411463.4.peg.1579 or 411463.4.peg.211 | -
Hydrolysis of L-alanylglycine | L-alanylglycine + H2O ⇌ Glycine + L-alanine | cytosol | 3.4.11.23 | 411463.4.peg.1579 or 411463.4.peg.211 | -
Hydrolysis of L-alanyl-L-histidine | L-alanyl-L-histidine + H2O ⇌ L-histidine + L-alanine | cytosol | 3.4.11.23 | 411463.4.peg.1579 or 411463.4.peg.211 | -
Hydrolysis of L-alanyl-L-leucine | L-alanyl-L-leucine + H2O ⇌ L-leucine + L-alanine | cytosol | 3.4.11.23 | 411463.4.peg.1579 or 411463.4.peg.211 | -
Hydrolysis of L-alanyl-L-threonine | L-alanyl-L-threonine + H2O ⇌ L-threonine + L-alanine | cytosol | 3.4.11.23 | 411463.4.peg.1579 or 411463.4.peg.211 | -
Hydrolysis of L-methionyl-L-alanine | L-methionyl-L-alanine + H2O ⇌ L-alanine + L-methionine | cytosol | 3.4.11.23 | 411463.4.peg.1579 or 411463.4.peg.211 | -
Hydrolysis of Glycyl-L-methionine | Glycyl-L-methionine + H2O ⇌ L-methionine + Glycine | cytosol | 3.4.11.23 | 411463.4.peg.1579 or 411463.4.peg.211 | -
Hydrolysis of Glycyl-L-asparagine | Glycyl-L-asparagine + H2O ⇌ L-asparagine + Glycine | cytosol | 3.4.11.23 | 411463.4.peg.1579 or 411463.4.peg.211 | -
Hydrolysis of Glycyl-L-aspartate | Glycyl-L-aspartate + H2O ⇌ L-aspartate + Glycine | cytosol | 3.4.11.23 | 411463.4.peg.1579 or 411463.4.peg.211 | -
Hydrolysis of Glycyl-L-glutamine | Glycyl-L-glutamine + H2O ⇌ L-glutamine + Glycine | cytosol | 3.4.11.23 | 411463.4.peg.1579 or 411463.4.peg.211 | -
Hydrolysis of Glycyl-L-glutamate | Glycyl-L-glutamate + H2O ⇌ L-glutamate + Glycine | cytosol | 3.4.11.23 | 411463.4.peg.1579 or 411463.4.peg.211 | -
Hydrolysis of Glycyl-L-tyrosine | Glycyl-L-tyrosine + H2O ⇌ L-tyrosine + Glycine | cytosol | 3.4.11.23 | 411463.4.peg.1579 or 411463.4.peg.211 | -
Gly-Cys aminopeptidase | Gly-Cys + H2O → L-cysteine + Glycine | cytosol | - | 411463.4.peg.1579 or 411463.4.peg.211 | -